One subsystem of 17453 (SBRG/Pseudomonas_putida_GEMs), a genome-scale metabolic model of an organism or community that the file does not name: 165 reactions and 35 genes.
The model file names no subsystems; reactions are grouped by the subsystem or pathway that their identifiers have in BiGG, VMH, KEGG or MetaCyc, so a group may be only a fragment of its pathway.

1. 1 3 Diaminopropane transport via diffusion extracellular to periplasm
   1 3 Diaminopropane [extracellular space] ⇌ 1 3 Diaminopropane [compartment p]

2. 2 5 diketo D gluconate transport via diffusion extracellular to periplasm
   2,5-diketo-D-gluconate [extracellular space] ⇌ 2,5-diketo-D-gluconate [compartment p]

3. ketogluconate transport via diffusion extracellular to periplasm
   2-Dehydro-D-gluconate [extracellular space] ⇌ 2-Dehydro-D-gluconate [compartment p]

4. DHCINM transport via diffusion extracellular to periplasm
   3,4-Dihydroxy-trans-cinnamate [extracellular space] ⇌ 3,4-Dihydroxy-trans-cinnamate [compartment p]

5. 3 4 Dihydroxy L phenylalanine transport
   3,4-Dihydroxy-L-phenylalanine [extracellular space] ⇌ 3,4-Dihydroxy-L-phenylalanine [compartment p]

6. 3 methylbutanoic acid transport via diffusion extracellular to periplasm
   3-Methylbutanoic acid [extracellular space] ⇌ 3-Methylbutanoic acid [compartment p]
   MetaNetX MNXR94918

7. Protocatechuate outher membrane transport
   3,4-Dihydroxybenzoate [extracellular space] ⇌ 3,4-Dihydroxybenzoate [compartment p]
   Genes: PP_1382

8. 4 Hydroxybenzoate transport extracellular
   4-Hydroxybenzoate [extracellular space] → 4-Hydroxybenzoate [compartment p]
   Genes: PP_1383 Closed in the default model.

9. cis 4 hydroxy L proline transport extracellular
   Cis 4 Hydroxy D proline [extracellular space] ⇌ Cis 4 Hydroxy D proline [compartment p]

10. trans 4 hydroxy L proline transport extracellular
   Trans 4 Hydroxy L proline [extracellular space] ⇌ Trans 4 Hydroxy L proline [compartment p]

11. D amino valeric acid transport via diffusion extracellular to periplasm
   5-Aminopentanoate [extracellular space] ⇌ 5-Aminopentanoate [compartment p]

12. L oxoproline transport via diffusion extracellular
   5-Oxoproline [extracellular space] ⇌ 5-Oxoproline [compartment p]

13. 6 acetylthiohexanoic acid transport via diffusion extracellular to periplasm
   6 acetylthiohexanoic acid [extracellular space] → 6 acetylthiohexanoic acid [compartment p]
   Genes: PP_1689

14. Nicotinic acid transport
   6-Hydroxynicotinate [extracellular space] ⇌ 6-Hydroxynicotinate [compartment p]
   Genes: PP_3939

15. acetoin transpor external
   R Acetoin [extracellular space] ⇌ R Acetoin [compartment p]

16. adenosine transport via diffusion extracellular to periplasm
   Adenosine [extracellular space] ⇌ Adenosine [compartment p]
   Genes: PP_4291 or PP_4293

17. Adenosylcobalimin transport via ton system extermal
   Adenosylcobalamin [extracellular space] + H+ [compartment p] → Adenosylcobalamin [compartment p] + H+ [cytosol]
   Genes: PP_0525 and PP_5306 and PP_5307 and PP_5308

18. copper Ag transport via diffusion extracellular to periplasm
   Silver [extracellular space] ⇌ Silver [compartment p]

19. L Alaninylhistidine transport via diffusion extracellular to periplasm
   L alaninylhistidine [extracellular space] ⇌ L alaninylhistidine [compartment p]
   Genes: PP_0883

20. L Alaninylleucine transport via diffusion extracellular to periplasm
   L alaninylleucine [extracellular space] ⇌ L alaninylleucine [compartment p]
   Genes: PP_0883

21. L Alaninylthreonine transport via diffusion extracellular to periplasm
   L alaninylthreonine [extracellular space] ⇌ L alaninylthreonine [compartment p]
   Genes: PP_0883

22. L Alaninyltryptophan transport via diffusion extracellular to periplasm
   L alaninyltryptophan [extracellular space] ⇌ L alaninyltryptophan [compartment p]
   Genes: PP_0883

23. Ampicilin transport extracellular
   Ampicillin [extracellular space] ⇌ Ampicillin [compartment p]

24. aerobactin secretion to extracellular
   Aerobactin minus Fe3 [compartment p] + H+ [compartment p] → Aerobactin minus Fe3 [extracellular space] + H+ [cytosol]

25. aerobactin transport via ton system extracellular
   Aerobactin [extracellular space] + H+ [compartment p] → Aerobactin [compartment p] + H+ [cytosol]
   Genes: PP_2193 and PP_5306 and PP_5307 and PP_5308

26. Arsenate transporter extracellular to periplasm
   Arsenate [extracellular space] ⇌ Arsenate [compartment p]

27. beta alanyl L alanine transport via diffusion extracellular to periplasm
   Beta alanylL alanine [extracellular space] ⇌ Beta alanylL alanine [compartment p]
   Genes: PP_0883

28. beta alanyl beta alanine transport via diffusion extracellular to periplasm
   Beta alanyl beta alanine [extracellular space] ⇌ Beta alanyl beta alanine [compartment p]
   Genes: PP_0883

29. beta alanyl L glycine transport via diffusion extracellular to periplasm
   Beta alanylL glycine [extracellular space] ⇌ Beta alanylL glycine [compartment p]
   Genes: PP_0883

30. L Histidinylglycine transport via diffusion extracellular to periplasm
   Beta alanylL leucine [extracellular space] ⇌ Beta alanylL leucine [compartment p]
   Genes: PP_0883

31. biliverdin transport via diffusion extracellular to periplasm
   Biliverdin cytosol [extracellular space] ⇌ Biliverdin cytosol [compartment p]

32. beta Alaninamide transport via diffusion extracellular to periplasm
   Beta Alaninamide [extracellular space] ⇌ Beta Alaninamide [compartment p]
   Genes: PP_0883

33. butanediol transporter external
   R R 2 3 Butanediol [extracellular space] ⇌ R R 2 3 Butanediol [compartment p]

34. Benzoate transport via diffusion extracellular to periplasm
   Benzoate [extracellular space] ⇌ Benzoate [compartment p]
   Genes: PP_3168

35. L Carnosine transport via diffusion extracellular to periplasm
   L-Carnosine [extracellular space] ⇌ L-Carnosine [compartment p]
   Genes: PP_0883

36. catechol transport via diffusion extracellular to periplasm
   Catechol [extracellular space] ⇌ Catechol [compartment p]

37. Cobinamide transport via ton system extermal
   Cobinamide [extracellular space] + H+ [compartment p] → Cobinamide [compartment p] + H+ [cytosol]
   Genes: PP_0525 and PP_5306 and PP_5307 and PP_5308
   MetaNetX MNXR96468

38. Cob 1 alamin transport via ton system extermal
   Cob(I)alamin [extracellular space] + H+ [compartment p] → Cob(I)alamin [compartment p] + H+ [cytosol]
   Genes: PP_0525 and PP_5306 and PP_5307 and PP_5308
   MetaNetX MNXR96472

39. Cellulose export system
   Cellulose (n=4 repeating units) [compartment p] → Cellulose (n=4 repeating units) [extracellular space]

40. Chorismate transport via diffusion extracellular to periplasm
   Chorismate [extracellular space] ⇌ Chorismate [compartment p]

41. Cinnamic acid transport diffusion extra organism
   Trans-Cinnamate [extracellular space] ⇌ Trans-Cinnamate [compartment p]

42. Chloramphenicol transport via TolC system
   Chloramphenicol [compartment p] + H+ [compartment p] → Chloramphenicol [extracellular space] + H+ [cytosol]
   Genes: (PP_1386 and PP_1385 and PP_1384) or (PP_0958 and PP_0959 and PP_0960)
   MetaNetX MNXR96809

43. conyferyl alcohol transport via diffusion extracellular to periplasm
   Coniferol [extracellular space] ⇌ Coniferol [compartment p]

44. Creatine transport via diffusion extracellular to periplasm
   Creatine cytosol [extracellular space] ⇌ Creatine cytosol [compartment p]

45. cromite transport via diffusion extracellular to periplasm
   Chromite [extracellular space] ⇌ Chromite [compartment p]

46. cromate transport via diffusion extracellular to periplasm
   Chromate [extracellular space] ⇌ Chromate [compartment p]

47. Creatinine transport via diffusion extracellular to periplasm
   Creatinine [extracellular space] ⇌ Creatinine [compartment p]

48. cupper transport via ton system extracellular
   Copper [extracellular space] + H+ [compartment p] → Copper [compartment p] + H+ [cytosol]
   Genes: PP_4838 and PP_5306 and PP_5307 and PP_5308

49. D arginine transport via diffusion extracellular to periplasm
   D-Arginine [extracellular space] ⇌ D-Arginine [compartment p]

50. D asparagine transport via diffusion extracellular to periplasm
   D Asparagine [extracellular space] ⇌ D Asparagine [compartment p]

51. Fatty acid dodecanoate transport via facilitated irreversible diffusion extracellular to periplasm
   Dodecanoate (n-C12:0) [extracellular space] → Dodecanoate (n-C12:0) [compartment p]
   Genes: PP_1689
   MetaNetX MNXR97211

52. 1 4 Diguanidinobutane transport via diffusion extracellular to periplasm
   1 4 Diguanidinobutane [extracellular space] ⇌ 1 4 Diguanidinobutane [compartment p]

53. D leucine transport via diffusion extracellular to periplasm
   D Leucine [extracellular space] ⇌ D Leucine [compartment p]

54. D lysine transport via diffusion extracellular to periplasm
   D-Lysine [extracellular space] ⇌ D-Lysine [compartment p]
   Genes: PP_1206

55. Dimethylglycine transport via diffusion extracellular to periplasm
   N,N-Dimethylglycine [extracellular space] ⇌ N,N-Dimethylglycine [compartment p]

56. dimethyl sulfone transport via diffusion extracellular to periplasm
   Dimethyl sulfone [extracellular space] ⇌ Dimethyl sulfone [compartment p]
   Genes: PP_0234

57. D ornithine transport via diffusion extracellular to periplasm
   D-Ornithine [extracellular space] ⇌ D-Ornithine [compartment p]

58. D phenylalanine transport via diffusion extracellular to periplasm
   D-phenylalanine [extracellular space] ⇌ D-phenylalanine [compartment p]

59. D proline transport via diffusion extracellular to periplasm
   D-Proline [extracellular space] ⇌ D-Proline [compartment p]

60. D tyrosine transport via diffusion extracellular to periplasm
   D Tyrosine [extracellular space] ⇌ D Tyrosine [compartment p]

61. D valine transport via diffusion extracellular to periplasm
   D Valine [extracellular space] ⇌ D Valine [compartment p]

62. L ectoine transport via diffusion extracellular to periplasm
   L Ectoine [extracellular space] ⇌ L Ectoine [compartment p]

63. ferric dicitrate transport via ton system extracellular
   Fe(III)dicitrate [extracellular space] + H+ [compartment p] → Fe(III)dicitrate [compartment p] + H+ [cytosol]
   Genes: PP_0867 and PP_5306 and PP_5307 and PP_5308

64. ferrichrome transport via ton system extracellular
   Ferrichrome [extracellular space] + H+ [compartment p] → Ferrichrome [compartment p] + H+ [cytosol]
   Genes: (PP_0350 and PP_5306 and PP_5307 and PP_5308) or (PP_4755 and PP_5306 and PP_5307 and PP_5308)

65. Fe enterobactin transport via ton system extracellular
   Fe-enterobactin [extracellular space] + H+ [compartment p] → Fe-enterobactin [compartment p] + H+ [cytosol]
   Genes: PP_2242 and PP_5306 and PP_5307 and PP_5308
   MetaNetX MNXR99549

66. ferroxamine transport via ton system extracellular
   Generic ferrioxamine-Fe-III [extracellular space] + H+ [compartment p] → Generic ferrioxamine-Fe-III [compartment p] + H+ [cytosol]
   Genes: PP_0160 and PP_5306 and PP_5307 and PP_5308
   MetaNetX MNXR99558

67. ferulate transport via diffusion extracellular to periplasm
   Ferulate [extracellular space] ⇌ Ferulate [compartment p]

68. glutarate transport via diffusion extracellular to periplasm
   Glutarate [extracellular space] ⇌ Glutarate [compartment p]

69. Glycol transport difusion
   Glycol [extracellular space] ⇌ Glycol [compartment p]

70. L Glycinylglutamine transport via diffusion extracellular to periplasm
   L glycinylglutamine [extracellular space] ⇌ L glycinylglutamine [compartment p]
   Genes: PP_0883

71. L Histidinylglycine transport via diffusion extracellular to periplasm
   L glycinylglutamate [extracellular space] ⇌ L glycinylglutamate [compartment p]
   Genes: PP_0883

72. L Glycinylglycine transport via diffusion extracellular to periplasm
   Glycylglycine [extracellular space] ⇌ Glycylglycine [compartment p]
   Genes: PP_0883

73. L Glycinylmethionine transport via diffusion extracellular to periplasm
   L Glycinylmethionine [extracellular space] ⇌ L Glycinylmethionine [compartment p]
   Genes: PP_0883

74. L GlyPhe transport via diffusion extracellular to periplasm
   Glycylphenylalanine [extracellular space] ⇌ Glycylphenylalanine [compartment p]
   Genes: PP_0883

75. L Glycinylserine transport via diffusion extracellular to periplasm
   L glycinylserine [extracellular space] ⇌ L glycinylserine [compartment p]
   Genes: PP_0883

76. Guanine transport via diffusion extracellular to periplasm
   Guanine [extracellular space] ⇌ Guanine [compartment p]
   Genes: PP_4291 or PP_4293

77. Guanidinoacetate transport via diffusion extracellular to periplasm
   Guanidinoacetate [extracellular space] ⇌ Guanidinoacetate [compartment p]

78. Guanidinovaleric acid transport via diffusion extracellular to periplasm
   Delta Guanidinovaleric acid [extracellular space] ⇌ Delta Guanidinovaleric acid [compartment p]

79. S 3 Hydroxyacetylthio acid transport diffusion C40 extracellularperiplasm
   3 Hydroxy 4 acetylthiobutanoic acid [compartment p] ⇌ 3 Hydroxy 4 acetylthiobutanoic acid [extracellular space]

80. Homocysteine transport extracellular
   L-Homocysteine [extracellular space] ⇌ L-Homocysteine [compartment p]

81. Hexadecanoate transport via facilitated irreversible diffusion extracellular to periplasm
   Hexadecanoate (n-C16:0) [extracellular space] → Hexadecanoate (n-C16:0) [compartment p]
   Genes: PP_1689

82. Hexadecenoate transport via facilitated irreversible diffusion extracellular to periplasm
   Hexadecenoate (n-C16:1) [extracellular space] → Hexadecenoate (n-C16:1) [compartment p]
   Genes: PP_1689

83. Homogentisate transport via diffusion extracellular to periplasm
   Homogentisate [extracellular space] ⇌ Homogentisate [compartment p]

84. L Histidinylglycine transport via diffusion extracellular to periplasm
   L histidinylglycine [extracellular space] ⇌ L histidinylglycine [compartment p]
   Genes: PP_0883

85. L Histidinylhistidine transport via diffusion extracellular to periplasm
   L histidinylhistidine [extracellular space] ⇌ L histidinylhistidine [compartment p]
   Genes: PP_0883

86. heptanoate transport via diffusion extracellular to periplasm
   Heptanoate [extracellular space] → Heptanoate [compartment p]
   Genes: PP_1689

87. indole 3 acetate transport exterior
   Indole 3 acetate [compartment p] ⇌ Indole 3 acetate [extracellular space]

88. inosine transport via diffusion extracellular to periplasm
   Inosine [extracellular space] ⇌ Inosine [compartment p]
   Genes: PP_4291 or PP_4293

89. leucylleucine transport via diffusion extracellular to periplasm
   Leucylleucine [extracellular space] ⇌ Leucylleucine [compartment p]
   Genes: PP_0883

90. Linoleic acid n C182 transport periplasm
   Linoleic acid (all cis C18:2) n-6 [extracellular space] → Linoleic acid (all cis C18:2) n-6 [compartment p]
   Genes: PP_1689

91. cytosine transport in via diffusion
   5-Methylcytosine [extracellular space] ⇌ 5-Methylcytosine [compartment p]

92. m xylene outer membrane porin transport
   M-Xylene [extracellular space] ⇌ M-Xylene [compartment p]

93. Carbamoylputrescine transport via diffusion extracellular to periplasm
   N-Carbamoylputrescine [extracellular space] ⇌ N-Carbamoylputrescine [compartment p]

94. nonanoate transport via diffusion extracellular to periplasm
   Nonanoate [extracellular space] → Nonanoate [compartment p]
   Genes: PP_1689

95. oxo arginine transport via diffusion extracellular to periplasm
   2-Oxoarginine [extracellular space] ⇌ 2-Oxoarginine [compartment p]

96. Octadecanoate transport via facilitated irreversible diffusion extracellular to periplasm
   Octadecanoate (n-C18:0) [extracellular space] → Octadecanoate (n-C18:0) [compartment p]
   Genes: PP_1689

97. Octadecenoate n C181 transport via facilitated irreversible diffusion extracellular to periplasm
   Octadecenoate (n-C18:1) [extracellular space] → Octadecenoate (n-C18:1) [compartment p]
   Genes: PP_1689

98. OxalateFormate antiporter extracellular to periplasm
   Oxalate [extracellular space] ⇌ Oxalate [compartment p]

99. o xylene outer membrane porin transport
   O methyltoluene [extracellular space] ⇌ O methyltoluene [compartment p]

100. Lead Pb2 transport via diffusion extracellular to periplasm
   Pb2 [extracellular space] ⇌ Pb2 [compartment p]

101. Phenylethanol transport difusion
   Phenylethyl alcohol [extracellular space] ⇌ Phenylethyl alcohol [compartment p]

102. pentasulfonate transport via diffusion extracellular to periplasm
   Pentanesulfonate [extracellular space] ⇌ Pentanesulfonate [compartment p]
   Genes: PP_0234

103. 1 Phenyldecanoic acid transport via diffusion extracellular to periplasm
   10 Phenyldecanoic acid [extracellular space] → 10 Phenyldecanoic acid [compartment p]
   Genes: PP_1689

104. 7 Phenylheptanoic acid transport via diffusion extracellular to periplasm
   7 Phenylheptanoic acid [extracellular space] → 7 Phenylheptanoic acid [compartment p]
   Genes: PP_1689

105. 6 Phenylhexanoic transport via diffusion extracellular to periplasm
   6 Phenylhexanoic acid [extracellular space] → 6 Phenylhexanoic acid [compartment p]
   Genes: PP_1689

106. 9 Phenylnonanoic acid transport via diffusion extracellular to periplasm
   9 Phenylnonanoic acid [extracellular space] → 9 Phenylnonanoic acid [compartment p]
   Genes: PP_1689

107. 8 Phenyloctanoic acid transport via diffusion extracellular to periplasm
   8 Phenyloctanoic acid [extracellular space] → 8 Phenyloctanoic acid [compartment p]
   Genes: PP_1689

108. 5 Phenylvaleric acid transport via diffusion extracellular to periplasm
   5 phenylvaleric acid [extracellular space] → 5 phenylvaleric acid [compartment p]
   Genes: PP_1689

109. Phenyl pyruvate transport ex pp
   Phenylpyruvate [extracellular space] ⇌ Phenylpyruvate [compartment p]

110. pentanoate transport via diffusion extracellular to periplasm
   Pentanoate [extracellular space] ⇌ Pentanoate [compartment p]
   MetaNetX MNXR103320

111. 6E Octadec 6 enoic acid transport via facilitated irreversible diffusion extracellular to periplasm
   Petroselaidic acid [extracellular space] → Petroselaidic acid [compartment p]
   Genes: PP_1689

112. p xylene outer membrane porin transport
   P-methyltoluene [extracellular space] ⇌ P-methyltoluene [compartment p]

113. R 3 Hydroxy acid transport diffusion C100 extracellular to periplasm
   3 hydroxydecanoic acid [compartment p] ⇌ 3 hydroxydecanoic acid [extracellular space]

114. R 3 Hydroxy acid transport diffusion C101 extracellular to periplasm
   3 Hydroxy 4Z decenic acid [compartment p] ⇌ 3 Hydroxy 4Z decenic acid [extracellular space]

115. R 3 Hydroxy acid transport diffusion C120 extracellular to periplasm
   3 Hydroxydodecanoic acid [compartment p] ⇌ 3 Hydroxydodecanoic acid [extracellular space]

116. R 3 Hydroxy acid transport diffusion C121d6 extracellular to periplasm
   3 Hydroxydodecanoic 6 en acid [compartment p] ⇌ 3 Hydroxydodecanoic 6 en acid [extracellular space]

117. R 3 Hydroxy acid transport diffusion C121 extracellularperiplasm
   3 Hydroxydodecanoic 5 en acid [compartment p] ⇌ 3 Hydroxydodecanoic 5 en acid [extracellular space]

118. R 3 Hydroxy acid transport diffusion C140 extracellularperiplasm
   3 Hydroxytetradecanoic acid [compartment p] ⇌ 3 Hydroxytetradecanoic acid [extracellular space]

119. R 3 Hydroxy acid transport diffusion C141d5 extracellularperiplasm
   3 hydroxy 5Z tetradecenic acid [compartment p] ⇌ 3 hydroxy 5Z tetradecenic acid [extracellular space]

120. R 3 Hydroxy acid transport diffusion C141 extracellularperiplasm
   3 hydroxy cis myristol 7 en [compartment p] ⇌ 3 hydroxy cis myristol 7 en [extracellular space]

121. R 3 Hydroxy acid transport diffusion C142 extracellularperiplasm
   3 hydroxy 5Z 8Z tetradecedienic acid [compartment p] ⇌ 3 hydroxy 5Z 8Z tetradecedienic acid [extracellular space]

122. R 3 Hydroxy acid transport diffusion C160 extracellularperiplasm
   3 Hydroxyhexadecanoic acid [compartment p] ⇌ 3 Hydroxyhexadecanoic acid [extracellular space]

123. R 3 Hydroxy acid transport diffusion C40 extracellular to periplasm
   (R)-3-Hydroxybutanoate [compartment p] ⇌ (R)-3-Hydroxybutanoate [extracellular space]

124. R 3 Hydroxy acid transport diffusion C50 extracellular to periplasm
   3 Hydroxypentanoic acid [compartment p] ⇌ 3 Hydroxypentanoic acid [extracellular space]

125. R 3 Hydroxy acid transport diffusion C60 extracellular to periplasm
   3 hydroxyhexanoic acid [compartment p] ⇌ 3 hydroxyhexanoic acid [extracellular space]

126. R 3 Hydroxy acid transport diffusion C70 extracellular to periplasm
   3 hydroxyheptanoic acid [compartment p] ⇌ 3 hydroxyheptanoic acid [extracellular space]

127. R 3 Hydroxy acid transport diffusion C80 extracellular to periplasm
   3 hydroxyoctanoic acid [compartment p] ⇌ 3 hydroxyoctanoic acid [extracellular space]

128. R 3 Hydroxy acid transport diffusion C90 extracellular to periplasm
   3 hydroxynonanoic acid [compartment p] ⇌ 3 hydroxynonanoic acid [extracellular space]

129. R 3 Hydroxyphenyl acid transport diffusion C100 extracellularperiplasm
   3 Hydroxy 10 phenyldecanoic acid [compartment p] ⇌ 3 Hydroxy 10 phenyldecanoic acid [extracellular space]

130. R 3 Hydroxyphenyl acid transport diffusion C40 extracellularperiplasm
   3 Hydroxyphenylbutanoic acid [compartment p] ⇌ 3 Hydroxyphenylbutanoic acid [extracellular space]

131. R 3 Hydroxyphenyl acid transport diffusion C50 extracellularperiplasm
   3 Hydroxy 5 phenylpentanoic acic [compartment p] ⇌ 3 Hydroxy 5 phenylpentanoic acic [extracellular space]

132. R 3 Hydroxyphenyl acid transport diffusion C60 extracellularperiplasm
   3 Hydroxy 6 phenylhexanoic acid [compartment p] ⇌ 3 Hydroxy 6 phenylhexanoic acid [extracellular space]

133. R 3 Hydroxyphenyl acid transport diffusion C70 extracellularperiplasm
   3 Hydroxy 7 phenylheptanoic acid [compartment p] ⇌ 3 Hydroxy 7 phenylheptanoic acid [extracellular space]

134. R 3 Hydroxyphenyl acid transport diffusion C80 extracellularperiplasm
   3 Hydroxy 8 phenyloctanoic acid [compartment p] ⇌ 3 Hydroxy 8 phenyloctanoic acid [extracellular space]

135. R 3 Hydroxyphenyl acid transport diffusion C90 extracellularperiplasm
   3 Hydroxy 9 phenylnonanoic acid [compartment p] ⇌ 3 Hydroxy 9 phenylnonanoic acid [extracellular space]

136. R 3 Hydroxyacetylthio acid transport diffusion C40 extracellularperiplasm
   3 Hydroxy 4 acetylthiobutanoic acid [compartment p] ⇌ 3 Hydroxy 4 acetylthiobutanoic acid [extracellular space]

137. R 3 Hydroxyacetylthio acid transport diffusion C60 extracellularperiplasm
   3 Hydroxy 6acetylthiohexanoic acid [compartment p] ⇌ 3 Hydroxy 6acetylthiohexanoic acid [extracellular space]

138. antimonite transport via diffusion extracellular to periplasm
   Antimonite [extracellular space] ⇌ Antimonite [compartment p]

139. Siroheme ton dependend transport system extracellular to periplasm
   H+ [compartment p] + Siroheme [extracellular space] → H+ [cytosol] + Siroheme [compartment p]
   Genes: PP_1006 and PP_5306 and PP_5307 and PP_5308

140. T4HCINNM transport via diffusion extracellular to periplasm
   Trans 4 Hydroxycinnamate [extracellular space] ⇌ Trans 4 Hydroxycinnamate [compartment p]

141. Trinitrotoluene transport via diffusion extracellular to periplasm irreversible
   2 4 6 Trinitrotoluene [extracellular space] → 2 4 6 Trinitrotoluene [compartment p]

142. toluene outer membrane porin transport
   Toluene [extracellular space] ⇌ Toluene [compartment p]
   Genes: pWW0_127

143. Tetradecanoate transport via facilitated irreversible diffusion extracellular to periplasm
   Tetradecanoate (n-C14:0) [extracellular space] → Tetradecanoate (n-C14:0) [compartment p]
   Genes: PP_1689

144. Tetradecenoate transport via facilitated irreversible diffusion extracellular to periplasm
   Tetradecenoate (n-C14:1) [extracellular space] → Tetradecenoate (n-C14:1) [compartment p]
   Genes: PP_1689

145. Tetracycline transport via TolC system
   H+ [compartment p] + Tetracycline [compartment p] → H+ [cytosol] + Tetracycline [extracellular space]
   Genes: (PP_1386 and PP_1385 and PP_1384) or (PP_0958 and PP_0959 and PP_0960)
   MetaNetX MNXR104977

146. uridine transport via diffusion extracellular to periplasm
   Uridine [extracellular space] ⇌ Uridine [compartment p]
   Genes: PP_4291 or PP_4293

147. vacenic acid transport via extracellular to periplasm
   Vaccenic acid [extracellular space] → Vaccenic acid [compartment p]
   Genes: PP_1689

148. Vanillin transport via diffusion extracellular to periplasm
   Vanillin [extracellular space] ⇌ Vanillin [compartment p]
   Genes: PP_3739

149. Vanillate transport via diffusion extracellular to periplasm
   Vanillate [extracellular space] ⇌ Vanillate [compartment p]
   Genes: PP_3739 or PP_1383

150. 4_Hydroxypentanoate transport via diffusion
   4 Hydroxypentanoate [extracellular space] ⇌ 4 Hydroxypentanoate [compartment p]

151. 4_Oxopentanoate transport via diffusion
   4 Oxopentanoate [extracellular space] ⇌ 4 Oxopentanoate [compartment p]

152. N_Acetylmethionine_sulfoximine transport periplasm
   N Acetylmethionine sulfoximine [extracellular space] ⇌ N Acetylmethionine sulfoximine [compartment p]

153. N_Acetylphosphinothricin transport periplasm
   N Acetylphosphinothricin [extracellular space] ⇌ N Acetylphosphinothricin [compartment p]

154. D2ONE transport via diffusion extracellular to periplasm
   2 Decanone [extracellular space] ⇌ 2 Decanone [compartment p]

155. D3ONE transport via diffusion extracellular to periplasm
   3 Decanone [extracellular space] ⇌ 3 Decanone [compartment p]

156. D4ONE transport via diffusion extracellular to periplasm
   4 Decanone [extracellular space] ⇌ 4 Decanone [compartment p]

157. Methionine_sulfoximine transport periplasm
   Methionine sulfoximine [extracellular space] ⇌ Methionine sulfoximine [compartment p]

158. N2ONE transport via diffusion extracellular to periplasm
   2 Nonanone [extracellular space] ⇌ 2 Nonanone [compartment p]

159. L_Phosphinothricin transport periplasm
   L Phosphinothricin [extracellular space] ⇌ L Phosphinothricin [compartment p]

160. UND2ONE transport via diffusion extracellular to periplasm
   2 Undecanone [extracellular space] ⇌ 2 Undecanone [compartment p]

161. N-acetylneuraminate transport via diffusion (extracellular to periplasm)
   N-Acetylneuraminate [extracellular space] → N-Acetylneuraminate [compartment p]
   Genes: nanC [b4311] or ompF [b0929] or ompC [b2215] Closed in the default model.

162. 1-O-methyl-Beta-D-glucuronate via diffusion (extracellular)
   1-O-methyl-Beta-D-glucuronate [extracellular space] → 1-O-methyl-Beta-D-glucuronate [compartment p]
   Genes: ompN [b1377] or phoE [b0241] or ompC [b2215] or ompF [b0929] Closed in the default model.

163. 4-hydroxyphenylacetate transport via diffusion (extracellular to periplasm)
   4-Hydroxyphenylacetate [extracellular space] → 4-Hydroxyphenylacetate [compartment p]

164. protoheme transport irreversible out via diffusion periplasm to extracellular
   Protoheme [compartment p] → Protoheme [extracellular space]

165. Heme ton dependend transport system extracellular to periplasm
   H+ [compartment p] + Protoheme [extracellular space] → H+ [cytosol] + Protoheme [compartment p]
   Genes: PP_1006 and PP_5306 and PP_5307 and PP_5308

Genes: PP_1382, PP_1383, PP_1689, PP_3939, PP_4291, PP_4293, PP_0525, PP_5306, PP_5307, PP_5308, PP_0883, PP_2193, PP_3168, PP_1386, PP_1385, PP_1384, PP_0958, PP_0959, PP_0960, PP_4838, PP_1206, PP_0234, PP_0867, PP_0350, PP_4755, PP_2242, PP_0160, PP_1006, pWW0_127, PP_3739, nanC, ompF, ompC, ompN, phoE

Subsystem: Transport, Outer Membrane